# Degradation of aromatic compounds - Polaribacter batillariae
KEGG pathway pbat01220
Organism: Polaribacter batillariae (Prokaryotes > Bacteria > Bacteroidota > Polaribacter)
Derived from the reference map by orthology, which does not show that the pathway is active here.
Class: Pathway map

Reactions:
  2-Hydroxymuconate semialdehyde => 2-Hydroxymuconate. 2-Hydroxymuconate semialdehyde + NAD+ + H2O <=> 2-Hydroxymuconate + NADH + H+ (R02762, EC 1.2.1.85). Catalysed by aminomuconate-semialdehyde/2-hydroxymuconate-6-semialdehyde dehydrogenase: JL193_14270.
  2-Hydroxy-5-methyl-cis,cis-muconic semialdehyde => 2-Hydroxy-5-methyl-cis,cis-muconate. 2-Hydroxy-5-methyl-cis,cis-muconic semialdehyde + NAD+ + H2O <=> 2-Hydroxy-5-methyl-cis,cis-muconate + NADH + H+ (R05353, EC 1.2.1.85). Catalysed by aminomuconate-semialdehyde/2-hydroxymuconate-6-semialdehyde dehydrogenase: JL193_14270.
